Cardiolipin Biosynthesis CL(18:1(9Z)/18:2(9Z,12Z)/18:2(9Z,12Z)/18:4(6Z,9Z,12Z,15Z)) (SMP0292283)

Organism: Mus musculus
Category: Metabolite Pathway / Metabolic

Description:
Cardiolipin (CL) is an important component of the inner mitochondrial membrane where it constitutes about 20% of the total lipid composition. It is essential for the optimal function of numerous enzymes that are involved in mitochondrial energy metabolism (Wikipedia). Cardiolipin biosynthesis occurs mainly in the mitochondria, but there also exists an alternative synthesis route for CDP-diacylglycerol that takes place in the endoplasmic reticulum. This second route may supplement this pathway. All membrane-localized enzymes are coloured dark green in the image. First, dihydroxyacetone phosphate (or glycerone phosphate) from glycolysis is used by the cytosolic enzyme glycerol-3-phosphate dehydrogenase [NAD(+)] to synthesize sn-glycerol 3-phosphate. Second, the mitochondrial outer membrane enzyme glycerol-3-phosphate acyltransferase esterifies an acyl-group to the sn-1 position of sn-glycerol 3-phosphate to form 1-acyl-sn-glycerol 3-phosphate (lysophosphatidic acid or LPA). Third, the enzyme 1-acyl-sn-glycerol-3-phosphate acyltransferase converts LPA into phosphatidic acid (PA or 1,2-diacyl-sn-glycerol 3-phosphate) by esterifying an acyl-group to the sn-2 position of the glycerol backbone. PA is then transferred to the inner mitochondrial membrane to continue cardiolipin synthesis. Fourth, magnesium-dependent phosphatidate cytidylyltransferase catalyzes the conversion of PA into CDP-diacylglycerol. Fifth, CDP-diacylglycerol--glycerol-3-phosphate 3-phosphatidyltransferase synthesizes phosphatidylglycerophosphate (PGP). Sixth, phosphatidylglycerophosphatase and protein-tyrosine phosphatase dephosphorylates PGP to form phosphatidylglycerol (PG). Last, cardiolipin synthase catalyzes the synthesis of cardiolipin by transferring a phosphatidyl group from a second CDP-diacylglycerol to PG. It requires a divalent metal cation cofactor.

References:
PMID 3027100, PMID 3755721, PMID 3015943, PMID 1721057, PMID 16682971, PMID 16141072